Bile acid metabolism in Klebsiella pneumoniae subsp pneumoniae Ecl8
Subsystem of AGORA2 Klebsiella pneumoniae subsp pneumoniae Ecl8, a genome-scale metabolic model of Klebsiella pneumoniae subsp pneumoniae Ecl8, version 2.01. It holds 3 reactions and 3 genes.
Reactions are grouped by the subsystem they have in other AGORA2 strains.

1. Glycodeoxycholate hydrolysis by bile salt hydrolase (EC 3.5.1.24), periplasmatic
   Glycodeoxycholic Acid + Water -> deoxycholic acid + Glycine + proton  (periplasm)

2. rxn03289
   3alpha,7alpha,12alpha,24-Tetrahydroxy-5beta-cholestanoyl-CoA + Nicotinamide adenine dinucleotide <-> 3alpha,7alpha,12alpha-trihydroxy-24-oxo-5beta-cholestan-26-oyl-CoA(4-) + proton + Nicotinamide adenine dinucleotide - reduced  (cytoplasm)
   Genes: BN373_RS08280 or BN373_RS11610 or BN373_RS00250

3. Taurodeoxycholate hydrolysis by bile salt hydrolase (EC 3.5.1.24), periplasmatic
   Water + Taurodeoxycholic acid -> deoxycholic acid + Taurine  (periplasm)